Mergem of iABA974 (mergem v1.1.0) (AzizBenA/iABA974_SoF1_GEM): Pyruvate metabolism
Organism: an organism or community that the file does not name
13 reactions and 22 genes.
The model file names no subsystems; reactions are grouped by the subsystem or pathway that their identifiers have in BiGG, VMH, KEGG or MetaCyc, so a group may be only a fragment of its pathway.

reaction | equation | compartment | EC | gene rule | PMID
AADb | Acetate + ATP + H+ <-> Diphosphate + Acetyl adenylate | cytosol | - | AAFOLC_07520 | -
AADa | CoA + Acetyl adenylate <-> Acetyl-CoA + AMP + H+ | cytosol | - | AAFOLC_07520 | -
Phosphotransacetylase | Acetyl-CoA + Phosphate <-> Acetyl phosphate + CoA | cytosol | 2.3.1.8 | AAFOLC_09275 or AAFOLC_15500 | -
Acetate kinase | Acetate + ATP <-> Acetyl phosphate + ADP | cytosol | 2.7.2.1, 2.7.2.15 | AAFOLC_10190 or AAFOLC_15495 | -
2-alpha-Hydroxyethylthiamine diphosphate lipoamide | Hydroxy ethyl Thiamin diphosphate + Lipoamide <-> S-Acetyldihydrolipoamide + Thiamine diphosphate | cytosol | - | AAFOLC_02020 or AAFOLC_17610 | -
Acetyl-CoA synthetase | Acetate + ATP + CoA -> Acetyl-CoA + AMP + Diphosphate | cytosol | 6.2.1.1 | AAFOLC_07520 or AAFOLC_16260 or AAFOLC_16545 | -
Aldose reductase (acetol) | Acetol cytosol + H+ + NADPH -> (S)-Propane-1,2-diol + NADP+ | cytosol | - | AAFOLC_06955 | -
D-lactate dehydrogenase | D-Lactate + NAD+ <-> H+ + NADH + Pyruvate | cytosol | 1.1.1.28 | AAFOLC_01865 or AAFOLC_05560 | -
Pyruvate flavodoxin oxidoreductase | CoA + Flavodoxin (oxidized) - obsolete + H+ + Pyruvate -> Acetyl-CoA + CO2 + Flavodoxin (reduced) - obsolete | cytosol | 1.2.7.-, 1.2.7.1 | AAFOLC_09730 | -
Sodium transport out via ABC system | ATP [cytosol] + H2O [cytosol] + Sodium [cytosol] -> ADP [cytosol] + H+ [cytosol] + Sodium [extracellular space] + Phosphate [cytosol] | several | 3.6.3.15, 3.6.3.7 | AAFOLC_17270 | -
Oxaloacetate decarboxylase | H+ + Oxaloacetate -> CO2 + Pyruvate | cytosol | 1.1.1.38, 1.1.1.40, 4.1.1.3 | AAFOLC_11015 | -
Alcohol dehydrogenase  reverse rxn  acetaldehyde   ethanol | Acetaldehyde + H+ + NADH <-> Ethanol + NAD+ | cytosol | 1.1.1.1, 1.1.1.71 | AAFOLC_00815 or AAFOLC_04685 or AAFOLC_10300 or AAFOLC_19765 | -
Alcohol dehydrogenase (ethanol) | Ethanol + NAD+ <-> Acetaldehyde + H+ + NADH | cytosol | 1.1.1.1, 1.1.1.71 | AAFOLC_10300 or AAFOLC_11865 or AAFOLC_19960 or AAFOLC_20975 | -